Nicotinate and nicotinamide metabolism in an organism or community that the file does not name
Subsystem of iCZ843_M_2 (abzuniga22/gem3), a genome-scale metabolic model of an organism or community that the file does not name. It holds 5 reactions and 5 genes.
The model file names no subsystems; reactions are grouped by the subsystem or pathway that their identifiers have in BiGG, VMH, KEGG or MetaCyc, so a group may be only a fragment of its pathway.

reaction | equation | compartment | EC | gene rule | PMID
DNGALh: deamido-NAD+:L-glutamine amido-ligase (AMP-forming), chloroplast | ATP + Deamino-NAD+ + L-Glutamine + H2O -> AMP + L-Glutamate + 2 H+ + Nicotinamide adenine dinucleotide + Diphosphate | chloroplast | 6.3.5.1 | maker_Scaffold_2063-augustus-gene-0.27 | -
NNOR: NADPH:NAD+ oxidoreductase | Nicotinamide adenine dinucleotide + Nicotinamide adenine dinucleotide phosphate - reduced <-> Nicotinamide adenine dinucleotide - reduced + Nicotinamide adenine dinucleotide phosphate | mitochondrion | 1.6.1.1, 1.6.1.2, 1.6.1.3 | maker_Scaffold_2565-augustus-gene-0.12 | -
NPH: NAD+ phosphohydrolase | H2O + Nicotinamide adenine dinucleotide -> AMP + 3 H+ + NMN | cytoplasm | 3.6.1.22, 3.6.1.9 | maker_Scaffold_532-augustus-gene-0.57 | -
ANNAT: ATP:nicotinamide-nucleotide adenylyltransferase | ATP + 2 H+ + NMN <-> Nicotinamide adenine dinucleotide + Diphosphate | cytoplasm | 2.7.7.1, 2.7.7.18 | maker_Scaffold_1202-augustus-gene-0.35 | -
NAPT: nicotinamide phosphoribosyltransferase | NMN + Diphosphate <-> Nicotinamide + 5-Phospho-alpha-D-ribose 1-diphosphate | cytoplasm | 2.4.2.12 | maker_Scaffold_374-augustus-gene-0.178 | -